One subsystem of Fischerella-sp-NIES-3754 (paromita98/RECONSTRUCTION-OF-GENOME-SCALE-METABOLIC-MODEL), a genome-scale metabolic model of an organism or community that the file does not name: 14 reactions and 22 genes.

- H2O + ATP -> Phosphate + H+ + ADP in the cytosol. ATP phosphohydrolase (protein-secreting) (EC 7.1.2.2, 3.6.3.14), encoded by NZ_AP017305_1_3991529_3993037 or NZ_AP017305_1_1589378_1587714 or NZ_AP017305_1_1979844_1978474 or NZ_AP017305_1_2158480_2157734 or NZ_AP017305_1_2527697_2529160 or NZ_AP017305_1_2606310_2605150 or NZ_AP017305_1_3289421_3287631 or NZ_AP017305_1_3666786_3666019 or NZ_AP017305_1_3685748_3687217 or NZ_AP017305_1_459055_457340 or NZ_AP017305_1_4857315_4855636 or NZ_AP017305_1_5140669_5141430 or NZ_AP017305_1_5243425_5241941 or NZ_AP017305_1_5541099_5539606.
- H2O [cytosol] + ATP [cytosol] + Amylotriose [extracellular space] -> Phosphate [cytosol] + H+ [cytosol] + ADP [cytosol] + Amylotriose [cytosol]. ATP phosphohydrolase (disaccharide-importing) (EC 3.6.3.18, 7.5.2.2), encoded by NZ_AP017305_1_269766_270890 or NZ_AP017305_1_4376861_4375764 or NZ_AP017305_1_4909606_4910895 or NZ_AP017305_1_5705677_5704598.
- Starch <-> Dextrin in the cytosol. alpha-amylase (EC 3.2.1.1), encoded by NZ_AP017305_1_1833585_1831876 or NZ_AP017305_1_5035318_5036946.
- Maltotridecaose-e0 + 6 H2O -> D-Glucose + 6 Maltose in the extracellular space. alpha or beta glcosidase (acting on maltotridecaose) (EC 3.2.1.1), encoded by NZ_AP017305_1_1833585_1831876 or NZ_AP017305_1_5035318_5036946.
- H2O [cytosol] + ATP [cytosol] + Maltose [extracellular space] -> Phosphate [cytosol] + H+ [cytosol] + Maltose [cytosol] + ADP [cytosol]. Maltose-ABC transport (EC 3.6.3.18, 3.6.3.19, 3.A.1.1.-), encoded by NZ_AP017305_1_269766_270890 or NZ_AP017305_1_4376861_4375764 or NZ_AP017305_1_4906997_4905156 or NZ_AP017305_1_4909606_4910895 or NZ_AP017305_1_5705677_5704598 or NZ_AP017305_1_677393_678535.
- 3 H2O + Maltooctaose-e0 -> 4 Maltose in the extracellular space. alpha or beta glcosidase (acting on maltooctaose) (EC 3.2.1.1), encoded by NZ_AP017305_1_1833585_1831876 or NZ_AP017305_1_5035318_5036946.
- 2 H2O + Maltohexaose-e0 -> 3 Maltose in the extracellular space. alpha or beta glcosidase (acting on maltohexose) (EC 3.2.1.1), encoded by NZ_AP017305_1_1833585_1831876 or NZ_AP017305_1_5035318_5036946.
- 5 H2O + Maltoundecaose-e0 -> D-Glucose + 5 Maltose in the extracellular space. alpha or beta glcosidase (acting on maltoundecaose) (EC 3.2.1.1), encoded by NZ_AP017305_1_1833585_1831876 or NZ_AP017305_1_5035318_5036946.
- 26 H2O + starch (n=27, 3xalpha1-6, 23xalpha1-4)-e0 -> 27 D-Glucose in the extracellular space. gamma-amylase (exo, acting on n=27 starch) (EC 3.2.1.3), no gene assigned.
- Maltotridecaose-e0 + 12 H2O -> 13 D-Glucose in the extracellular space. gamma-amylase (exo, acting on maltotridecaose) (EC 3.2.1.3), no gene assigned.
- 10 H2O + Maltoundecaose-e0 -> 11 D-Glucose in the extracellular space. gamma-amylase (exo, acting on Maltoundecaose) (EC 3.2.1.3), no gene assigned.
- 7 H2O + Maltooctaose-e0 -> 8 D-Glucose in the extracellular space. gamma-amylase (exo, acting on Maltooctaose) (EC 3.2.1.3), no gene assigned.
- 5 H2O + Maltohexaose-e0 -> 6 D-Glucose in the extracellular space. gamma-amylase (exo, acting on Maltohexaose) (EC 3.2.1.3), no gene assigned.
- 18 H2O + starch (n=19, 3xalpha1-6, 15xalpha1-4)-e0 -> 19 D-Glucose in the extracellular space. gamma-amylase (exo, acting on n=19 starch) (EC 3.2.1.3), no gene assigned.

Subsystem: EXC-STARCH-N27